# Cardiolipin Biosynthesis CL(20:2(11Z,14Z)/16:1(9Z)/22:6(4Z,7Z,10Z,13Z,16Z,19Z)/20:5(5Z,8Z,11Z,14Z,17Z)) (PW321798)

Organism: Mus musculus
Category: Metabolic
Propagated by homology from PW237937

## Summary
Cardiolipin (CL) is an important component of the inner mitochondrial membrane where it constitutes about 20% of the total lipid composition. It is essential for the optimal function of numerous enzymes that are involved in mitochondrial energy metabolism (Wikipedia). Cardiolipin biosynthesis occurs mainly in the mitochondria, but there also exists an alternative synthesis route for CDP-diacylglycerol that takes place in the endoplasmic reticulum. This second route may supplement this pathway. All membrane-localized enzymes are coloured dark green in the image. First, dihydroxyacetone phosphate (or glycerone phosphate) from glycolysis is used by the cytosolic enzyme glycerol-3-phosphate dehydrogenase [NAD(+)] to synthesize sn-glycerol 3-phosphate. Second, the mitochondrial outer membrane enzyme glycerol-3-phosphate acyltransferase esterifies an acyl-group to the sn-1 position of sn-glycerol 3-phosphate to form 1-acyl-sn-glycerol 3-phosphate (lysophosphatidic acid or LPA). Third, the enzyme 1-acyl-sn-glycerol-3-phosphate acyltransferase converts LPA into phosphatidic acid (PA or 1,2-diacyl-sn-glycerol 3-phosphate) by esterifying an acyl-group to the sn-2 position of the glycerol backbone. PA is then transferred to the inner mitochondrial membrane to continue cardiolipin synthesis. Fourth, magnesium-dependent phosphatidate cytidylyltransferase catalyzes the conversion of PA into CDP-diacylglycerol. Fifth, CDP-diacylglycerol--glycerol-3-phosphate 3-phosphatidyltransferase synthesizes phosphatidylglycerophosphate (PGP). Sixth, phosphatidylglycerophosphatase and protein-tyrosine phosphatase dephosphorylates PGP to form phosphatidylglycerol (PG). Last, cardiolipin synthase catalyzes the synthesis of cardiolipin by transferring a phosphatidyl group from a second CDP-diacylglycerol to PG. It requires a divalent metal cation cofactor.

## Proteins
Glycerol-3-phosphate dehydrogenase [NAD(+)], cytoplasmic (Gpd1, P13707); Glycerol-3-phosphate dehydrogenase [NAD(+)], cytoplasmic (Gpd1, Q5DTS5); 1-Acyl-sn-glycerol-3-phosphate acyltransferase epsilon (Agpat5, Q9D1E8); 1-acyl-sn-glycerol-3-phosphate acyltransferase epsilon (Agpat5, Q8CGN6); Phosphatidate cytidylyltransferase 2 (Cds2, Q99L43); Phosphatidate cytidylyltransferase 2 (Cds2, Q6NSU1); CDP-diacylglycerol--glycerol-3-phosphate 3-phosphatidyltransferase, mitochondrial (Pgs1, Q8BHF7); CDP-diacylglycerol--glycerol-3-phosphate 3-phosphatidyltransferase, mitochondrial (Pgs1, Q8R4R7); Phosphatidylglycerophosphatase and protein-tyrosine phosphatase 1 (Ptpmt1, Q66GT5); Phosphatidylglycerophosphatase and protein-tyrosine phosphatase 1 (Ptpmt1, Q9D622); Glycerol-3-phosphate acyltransferase; Cardiolipin synthase

## Genes in the diagram
Gpam, Crls1

## Metabolites
Coenzyme A; Cytidine monophosphate; Cytidine triphosphate; Dihydroxyacetone phosphate; Eicosadienoyl-CoA; Glycerol 3-phosphate; Hydrogen Ion; LysoPA(20:2(11Z,14Z)/0:0); NAD; NADH; PA(20:2(11Z,14Z)/16:1(9Z)); Palmitoleyl-CoA; PG(16:0/16:0); Phosphate; Pyrophosphate; Water

## Reactions among these elements
1. Dihydroxyacetone phosphate + NADH => Glycerol 3-phosphate + NAD; catalysed by Glycerol-3-phosphate dehydrogenase [NAD(+)], cytoplasmic (Gpd1)
2. Eicosadienoyl-CoA + Glycerol 3-phosphate => Coenzyme A + LysoPA(20:2(11Z,14Z)/0:0); catalysed by Glycerol-3-phosphate acyltransferase (Gpam)